Pathway: Protein export - Chlamydia muridarum Nigg3 CMUT3-5
KEGG pathway cmz03060
Organism: Chlamydia muridarum Nigg3 CMUT3-5 (Prokaryotes > Bacteria > Chlamydiota > Chlamydia)
Projected from a reference pathway through KEGG orthologs, so not all of it need apply to this organism.
Class: Genetic Information Processing > Folding, sorting and degradation

[Genes]
* secA (TAC_00395): preprotein translocase subunit SecA [K03070; EC 7.4.2.8]
* TAC_03125: preprotein translocase subunit SecE [K03073]
* TAC_03315: preprotein translocase subunit SecG [K03075]
* TAC_04225: preprotein translocase subunit SecY [K03076]
* TAC_01510: signal peptidase I [K03100; EC 3.4.21.89]
* TAC_03615: signal peptidase II [K03101; EC 3.4.23.36]
* TAC_01535: signal recognition particle subunit SRP54 [K03106; EC 3.6.5.4]
* TAC_01090: fused signal recognition particle receptor [K03110]
* TAC_00635: preprotein translocase subunit YajC [K03210]
* TAC_02760: YidC/Oxa1 family membrane protein insertase [K03217]
* TAC_03855: SecD/SecF fusion protein [K12257]
